De Novo Triacylglycerol Biosynthesis TG(18:1(9Z)/22:1(13Z)/20:3(8Z,11Z,14Z)) (PW142006)

Organism: Mus musculus
Category: Metabolic
Propagated by homology from PW034109

Reactions among these elements
1. Dihydroxyacetone phosphate + NADH => Glycerol 3-phosphate + NAD; enzyme: Glycerol-3-phosphate dehydrogenase [NAD(+)], cytoplasmic (Gpd1)
2. Oleoyl-CoA + Glycerol 3-phosphate => Coenzyme A + LysoPA(18:1(9Z)/0:0); enzyme: Glycerol-3-phosphate acyltransferase (Gpam), glycerol-3-phosphate acyltransferase
3. LysoPA(18:1(9Z)/0:0) + Erucoyl-CoA => Coenzyme A + PA(18:1(9Z)/22:1(13Z)); enzyme: 1-Acyl-sn-glycerol-3-phosphate acyltransferase (Agpat2)
4. PA(18:1(9Z)/22:1(13Z)) + Water => DG(18:1(9Z)/22:1(13Z)/0:0) + Phosphate; enzyme: Phosphatidate phosphatase (Lpin1)
5. DG(18:1(9Z)/22:1(13Z)/0:0) + Dihomo-γ-Linolenoyl-CoA => TG(18:1(9Z)/22:1(13Z)/20:3(8Z,11Z,14Z)) + Coenzyme A; enzyme: Diacylglycerol O-acyltransferase

Proteins
Glycerol-3-phosphate dehydrogenase [NAD(+)], cytoplasmic (Gpd1, P13707); Glycerol-3-phosphate dehydrogenase [NAD(+)], cytoplasmic (Gpd1, Q5DTS5); Glycerol-3-phosphate acyltransferase; 1-acyl-sn-glycerol-3-phosphate acyltransferase

Genes in the diagram
Gpam, Agpat1, Lpin1, Dgat1

Metabolites
Coenzyme A; DG(18:1(9Z)/22:1(13Z)/0:0); Dihomo-γ-Linolenoyl-CoA; Dihydroxyacetone phosphate; Erucoyl-CoA; Glycerol 3-phosphate; Hydrogen Ion; LysoPA(18:1(9Z)/0:0); NAD; NADH; Oleoyl-CoA; PA(18:1(9Z)/22:1(13Z)); Phosphate; TG(18:1(9Z)/22:1(13Z)/20:3(8Z,11Z,14Z)); Water

Description
A triglyceride (TG, triacylglycerol, TAG, or triacylglyceride) is an ester derived from glycerol and three fatty acids. Triglycerides are the main constituents of body fat in humans and other animals, as well as vegetable fat. They are also present in the blood to enable the bidirectional transference of adipose fat and blood glucose from the liver, and are a major component of human skin oils. (Wikipedia) De novo biosynthesis of triglycerides is also known as the phosphatidic acid pathway, and it is mainly associated with the liver and adipose tissue. All membrane-localized enzymes are coloured dark green in the image. First, dihydroxyacetone phosphate (or glycerone phosphate) from glycolysis is used by the cytosolic enzyme glycerol-3-phosphate dehydrogenase [NAD(+)] to synthesize sn-glycerol 3-phosphate. Second, the mitochondrial outer membrane enzyme glycerol-3-phosphate acyltransferase esterifies an acyl-group to the sn-1 position of sn-glycerol 3-phosphate to form 1-acyl-sn-glycerol 3-phosphate (lysophosphatidic acid or LPA). The next three steps are localized to the endoplasmic reticulum membrane. The enzyme 1-acyl-sn-glycerol-3-phosphate acyltransferase converts LPA into phosphatidic acid (1,2-diacyl-sn-glycerol 3-phosphate) by esterifying an acyl-group to the sn-2 position of the glycerol backbone. Next, magnesium-dependent phosphatidate phosphatase catalyzes the conversion of phosphatidic acid into diacylglycerol. Last, the enzyme diacylglycerol O-acyltransferase synthesizes triacylglycerol from diacylglycerol and a fatty acyl-CoA.